One subsystem of 47678.1147 (emmamglass/PATHGENN), a genome-scale metabolic model of Bacteroides caccae: 3 reactions and 5 genes.
The model file names no subsystems; reactions are grouped by the subsystem or pathway that their identifiers have in BiGG, VMH, KEGG or MetaCyc, so a group may be only a fragment of its pathway.
The model names genes by KEGG entries, such as vei:Veis_0353. These are probably homologs, not this organism's own genes.

reaction | equation | compartment | EC | gene rule | PMID
Indole Acetamide Hydrolase | Indole-3-acetamide + H2O => Indoleacetate + NH3 | cytosol | 3.5.1.4 | vei:Veis_0353 or lagg:B0E33_10030 or pel:SAR11G3_00353 | -
2-Aminomuconate Aminohydrolase | o-Aminomuconate + H2O => 4-Oxalocrotonate + NH3 | cytosol | 3.5.99.5 | sufl:FIL70_14010 | -
Hydorogen-peroxide:hydrogen-peroxide oxidoreductase | 2 3-Hydroxyanthranilate + 4 O2 => 2 O2- + Cinnavalininate + 2 H2O2 + 2 H+ | cytosol | 1.11.1.21, 1.11.1.6 | bfr:BF1245 | -

Subsystem: Tryptophan metabolism